output_orthofinder_from_HS (PaulineGHG/aucomana): aerobic respiration III (alternative oxidase pathway)
Organism: an organism or community that the file does not name
3 reactions and 18 genes.

1. pyridine nucleotide-disulphide oxidoreductase
   5 H+ [cytosol] + a ubiquinone [cytosol] + NADH [cytosol] <=> 4 H+ [extracellular] + NAD+ [cytosol] + an ubiquinol [cytosol]
   Genes: (SF2361) or (SF2358) or (SF2359) or (SF2353) or (SF2352) or (SF2355) or (SF2364) or (SF2357) or (SF2354) or (SF1113) or (SF2356)

2. cytochrome d ubiquinol oxidase
   2 an ubiquinol + dioxygen => 2 a ubiquinone + 2 H2O  (cytosol)
   Genes: (SF0564) or (SF0563)

3. fumarate reductase, iron-sulfur protein
   a ubiquinone + succinate => an ubiquinol + fumarate  (cytosol)
   Genes: (SF4311) or (SF0574) or (SF0573) or (SF4312) or (SF0576)